One subsystem of . (ModelSEED/MicrobiomeNotebooks), a genome-scale metabolic model of Clostridiales bacterium: 63 reactions and 54 genes.
The model file names no subsystems; reactions are grouped by the subsystem or pathway that their identifiers have in BiGG, VMH, KEGG or MetaCyc, so a group may be only a fragment of its pathway.

1. XTP pyrophosphohydrolase, EC 3.6.1.-, 3.6.1.19, 3.6.1.66
   H2O + XTP → PPi + 2 H+ + XMP  (cytosol)
   Genes: JCPJNN_23145

2. Xanthosine-5'-phosphate:L-glutamine amido-ligase (AMP-forming), EC 6.3.5.2
   H2O + ATP + L-Glutamine + XMP → PPi + AMP + L-Glutamate + 3 H+ + GMP  (cytosol)
   Genes: JCPJNN_05260 or JCPJNN_04170 or JCPJNN_18045 or JCPJNN_04170 or JCPJNN_18045

3. Guanosine 5'-monophosphate phosphohydrolase, EC 3.1.3.5
   H2O + GMP → Phosphate + Guanosine  (cytosol)
   Genes: JCPJNN_19090 or JCPJNN_04815 or JCPJNN_15430

4. guanosine:phosphate alpha-D-ribosyltransferase, EC 2.4.2.1, 2.4.2.15
   Phosphate + Guanosine ⇌ Guanine + Ribose 1-phosphate  (cytosol)
   Genes: JCPJNN_03440

5. GMP:diphosphate 5-phospho-alpha-D-ribosyltransferase, EC 2.4.2.22, 2.4.2.7, 2.4.2.8
   PRPP + Guanine → PPi + H+ + GMP  (cytosol)
   Genes: JCPJNN_12930

6. ATP:GMP phosphotransferase, EC 2.7.4.8
   ATP + H+ + GMP ⇌ ADP + GDP  (cytosol)
   Genes: JCPJNN_02800 or JCPJNN_15755 or JCPJNN_15755

7. Deoxyguanosine:orthophosphate ribosyltransferase, EC 2.4.2.1, 2.4.2.4
   Phosphate + Deoxyguanosine ⇌ Guanine + deoxyribose-1-phosphate  (cytosol)
   Genes: JCPJNN_03440

8. Guanosine ribohydrolase, EC 3.2.2.1, 3.2.2.8
   H2O + Guanosine ⇌ D-Ribose + Guanine  (cytosol)
   Genes: JCPJNN_10985 or JCPJNN_22420

9. Xanthosine ribohydrolase, EC 3.2.2.1, 3.2.2.8
   H2O + Xanthosine ⇌ D-Ribose + XAN  (cytosol)
   Genes: JCPJNN_10985 or JCPJNN_22420

10. Inosine ribohydrolase, EC 3.2.2.1, 3.2.2.2, 3.2.2.8
   H2O + Inosine ⇌ D-Ribose + HYXN  (cytosol)
   Genes: JCPJNN_10985 or JCPJNN_22420

11. IMP:diphosphate phospho-D-ribosyltransferase, EC 2.4.2.8
   PRPP + HYXN → PPi + H+ + IMP  (cytosol)
   Genes: JCPJNN_12930

12. IMP:L-aspartate ligase (GDP-forming), EC 6.3.4.4
   GTP + L-Aspartate + IMP → Phosphate + GDP + 2 H+ + Adenylosuccinate  (cytosol)
   Genes: JCPJNN_01855

13. N6-(1,2-dicarboxyethyl)AMP AMP-lyase (fumarate-forming), EC 4.3.2.2
   Adenylosuccinate ⇌ AMP + Fumarate  (cytosol)
   Genes: JCPJNN_01940 or JCPJNN_01940

14. 1-(5'-Phosphoribosyl)-5-amino-4-(N-succinocarboxamide)-imidazole AMP-lyase, EC 4.3.2.2
   SAICAR ⇌ H+ + Fumarate + AICAR  (cytosol)
   Genes: JCPJNN_01940

15. 1-(5'-Phosphoribosyl)-5-amino-4-imidazolecarboxamide:pyrophosphate phosphoribosyltransferase, EC 2.4.2.7
   PPi + H+ + AICAR ⇌ PRPP + 5-Amino-4-imidazolecarboxyamide  (cytosol)
   Genes: JCPJNN_04715 or JCPJNN_30270

16. AMP:diphosphate phospho-D-ribosyltransferase, EC 2.4.2.7, 2.4.2.8
   PRPP + Adenine → PPi + AMP + H+  (cytosol)
   Genes: JCPJNN_04715 or JCPJNN_30270

17. 5-phosphoribosylamine:diphosphate phospho-alpha-D-ribosyltransferase (glutamate-amidating), EC 2.4.2.14
   H2O + L-Glutamine + PRPP → PPi + L-Glutamate + H+ + 5-Phosphoribosylamine  (cytosol)
   Genes: JCPJNN_22620 or JCPJNN_26105

18. 5-Phospho-D-ribosylamine:glycine ligase (ADP-forming), EC 6.3.4.13
   ATP + Glycine + 5-Phosphoribosylamine → ADP + Phosphate + H+ + GAR  (cytosol)
   Genes: JCPJNN_07690

19. 10-Formyltetrahydrofolate:5'-phosphoribosylglycinamide formyltransferase, EC 2.1.2.2
   10-Formyltetrahydrofolate + GAR ⇌ H+ + Tetrahydrofolate + N-Formyl-GAR  (cytosol)
   Genes: JCPJNN_07695

20. 10-Formyltetrahydrofolate:5'-phosphoribosyl-5-amino-4-imidazolecarboxamide formyltransferase, EC 2.1.2.3
   10-Formyltetrahydrofolate + AICAR ⇌ Tetrahydrofolate + FAICAR  (cytosol)
   Genes: JCPJNN_09165

21. IMP 1,2-hydrolase (decyclizing), EC 2.1.2.3, 3.5.4.10
   H2O + IMP ⇌ FAICAR  (cytosol)
   Genes: JCPJNN_09170

22. 5'-Phosphoribosylformylglycinamide:L-glutamine amido-ligase (ADP-forming), EC 6.3.5.3
   H2O + ATP + L-Glutamine + N-Formyl-GAR → ADP + Phosphate + L-Glutamate + H+ + 5'-Phosphoribosylformylglycinamidine  (cytosol)
   Genes: JCPJNN_07315 and JCPJNN_07315

23. 2-(Formamido)-N1-(5-phosphoribosyl)acetamidine cyclo-ligase (ADP-forming), EC 6.3.3.1
   ATP + 5'-Phosphoribosylformylglycinamidine → ADP + Phosphate + H+ + AIR  (cytosol)
   Genes: JCPJNN_07700 or JCPJNN_24455

24. Inosine 5'-monophosphate phosphohydrolase, EC 3.1.3.5, 3.1.3.99
   H2O + IMP → Phosphate + Inosine  (cytosol)
   Genes: JCPJNN_19090 or JCPJNN_04815 or JCPJNN_15430

25. inosine:phosphate alpha-D-ribosyltransferase, EC 2.4.2.1, 2.4.2.15
   Phosphate + Inosine ⇌ HYXN + Ribose 1-phosphate  (cytosol)
   Genes: JCPJNN_03440

26. Deoxyinosine:orthophosphate ribosyltransferase, EC 2.4.2.1, 2.4.2.4
   Phosphate + Deoxyinosine ⇌ HYXN + deoxyribose-1-phosphate  (cytosol)
   Genes: JCPJNN_03440

27. Deoxyadenosine:orthophosphate ribosyltransferase, EC 2.4.2.1
   Phosphate + Deoxyadenosine ⇌ Adenine + deoxyribose-1-phosphate  (cytosol)
   Genes: JCPJNN_03440

28. Adenosine:phosphate alpha-D-ribosyltransferase, EC 2.4.2.1
   Phosphate + Adenosine ⇌ Adenine + Ribose 1-phosphate  (cytosol)
   Genes: JCPJNN_03440

29. Xanthosine:orthophosphate ribosyltransferase, EC 2.4.2.-, 2.4.2.1
   Phosphate + Xanthosine ⇌ XAN + Ribose 1-phosphate  (cytosol)
   Genes: JCPJNN_03440

30. IMP:NAD+ oxidoreductase, EC 1.1.1.205
   H2O + NAD + IMP ⇌ NADH + H+ + XMP  (cytosol)
   Genes: JCPJNN_06005 or JCPJNN_09220

31. Xanthosine 5'-phosphate phosphohydrolase, EC 3.1.3.5
   H2O + XMP → Phosphate + Xanthosine  (cytosol)
   Genes: JCPJNN_19090 or JCPJNN_04815 or JCPJNN_15430

32. guanosine-3',5'-bis(diphosphate) 3'-diphosphohydrolase, EC 3.1.7.2
   H2O + Guanosine 3',5'-bis(diphosphate) → PPi + GDP  (cytosol)
   Genes: JCPJNN_04710

33. (S)-ureidoglycolate amidohydrolase (decarboxylating), EC 3.5.1.116, 3.5.3.19
   H2O + 2 H+ + Ureidoglycolate → CO2 + 2 NH3 + Glyoxalate  (cytosol)
   Genes: JCPJNN_05620

34. Inosine 5'-triphosphate pyrophosphohydrolase, EC 3.6.1.-, 3.6.1.19, 3.6.1.8
   H2O + ITP → PPi + 2 H+ + IMP  (cytosol)
   Genes: JCPJNN_23145

35. ATP:AMP phosphotransferase, EC 2.7.4.3
   ATP + AMP + H+ ⇌ 2 ADP  (cytosol)
   Genes: JCPJNN_12195 or JCPJNN_18955

36. 2'-Deoxyguanosine 5'-monophosphate phosphohydrolase, EC 3.1.3.5
   H2O + dGMP → Phosphate + Deoxyguanosine  (cytosol)
   Genes: JCPJNN_19090 or JCPJNN_04815 or JCPJNN_15430

37. dGTP triphosphohydrolase, EC 3.1.5.1
   H2O + dGTP ⇌ Deoxyguanosine + Triphosphate  (cytosol)
   Genes: JCPJNN_01110

38. 2'-Deoxyguanosine 5'-triphosphate:oxydized-thioredoxin 2'-oxidoreductase, EC 1.17.4.2
   GTP + trdrd → H2O + dGTP + trdox  (cytosol)
   Genes: JCPJNN_03380 or JCPJNN_08290

39. dGTP:pyruvate 2-O-phosphotransferase, EC 2.7.1.40
   Pyruvate + dGTP ⇌ Phosphoenolpyruvate + H+ + dGDP  (cytosol)
   Genes: JCPJNN_15745

40. dATP:pyruvate 2-O-phosphotransferase, EC 2.7.1.40
   Pyruvate + dATP ⇌ Phosphoenolpyruvate + H+ + dADP  (cytosol)
   Genes: JCPJNN_15745

41. ATP:dAMP phosphotransferase, EC 2.7.4.11, 2.7.4.3
   ATP + H+ + dAMP ⇌ ADP + dADP  (cytosol)
   Genes: JCPJNN_12195 or JCPJNN_18955

42. ATP:(d)GMP phosphotransferase, EC 2.7.4.12, 2.7.4.8
   ATP + H+ + dGMP ⇌ ADP + dGDP  (cytosol)
   Genes: JCPJNN_02800 or JCPJNN_15755

43. Adenosine 5'-monophosphate phosphohydrolase, EC 3.1.3.5
   H2O + AMP → Phosphate + Adenosine  (cytosol)
   Genes: JCPJNN_19090

44. Adenosine aminohydrolase, EC 3.5.4.4
   H2O + H+ + Adenosine → NH3 + Inosine  (cytosol)
   Genes: JCPJNN_21910

45. P1,P4-bis(5'-adenosyl)-tetraphosphate adenylohydrolase, EC 3.6.1.17, 3.6.1.61
   H2O + AppppA ⇌ ATP + AMP + H+  (cytosol)
   Genes: JCPJNN_27230

46. 5-carboxyamino-1-(5-phospho-D-ribosyl)imidazole carboxymutase, EC 5.4.99.18
   5-phosphoribosyl-5-carboxyaminoimidazole ⇌ 5'-Phosphoribosyl-4-carboxy-5-aminoimidazole  (cytosol)
   Genes: JCPJNN_07705

47. 1-(5-Phosphoribosyl)-5-amino-4-carboxyimidazole:L-aspartate ligase (ADP-forming), EC 6.3.2.6
   ATP + L-Aspartate + 5'-Phosphoribosyl-4-carboxy-5-aminoimidazole → ADP + Phosphate + H+ + SAICAR  (cytosol)
   Genes: JCPJNN_20860 or JCPJNN_22645

48. ADPribose ribophosphohydrolase, EC 3.6.1.-, 3.6.1.13, 3.6.1.21
   H2O + ADPribose → AMP + 2 H+ + ribose-5-phosphate  (cytosol)
   Genes: JCPJNN_02755

49. 2'-Deoxyadenosine 5'-diphosphate:oxidized-thioredoxin 2'-oxidoreductase, EC 1.17.4.1
   ADP + trdrd → H2O + dADP + trdox  (cytosol)
   Genes: JCPJNN_01490 or JCPJNN_01485

50. GTP:pyruvate 2-O-phosphotransferase, EC 2.7.1.40
   Pyruvate + GTP → GDP + Phosphoenolpyruvate + H+  (cytosol)
   Genes: JCPJNN_15745

51. ATP:GTP 3'-diphosphotransferase, EC 2.7.6.5
   ATP + GTP → AMP + 2 H+ + Guanosine 5'-triphosphate,3'-diphosphate  (cytosol)
   Genes: JCPJNN_04710 or JCPJNN_02515 or JCPJNN_12390 or JCPJNN_18460 or JCPJNN_25590

52. GTP phosphohydrolase (vesicle-releasing), EC 3.6.1.15, 3.6.1.5, 3.6.5.1
   H2O + GTP → Phosphate + GDP + H+  (cytosol)
   Genes: JCPJNN_13430 and JCPJNN_04530

53. 2'-Deoxyadenosine 5'-monophosphate phosphohydrolase, EC 3.1.3.5
   H2O + dAMP → Phosphate + Deoxyadenosine  (cytosol)
   Genes: JCPJNN_19090 or JCPJNN_04815 or JCPJNN_15430

54. Deoxyadenosine aminohydrolase, EC 3.5.4.4
   H2O + H+ + Deoxyadenosine → NH3 + Deoxyinosine  (cytosol)
   Genes: JCPJNN_21910

55. 2'-Deoxyguanosine 5'-diphosphate:oxidized-thioredoxin 2'-oxidoreductase, EC 1.17.4.1
   GDP + trdrd → H2O + dGDP + trdox  (cytosol)
   Genes: JCPJNN_15315 or JCPJNN_16730 or JCPJNN_23900 or (JCPJNN_01485 and JCPJNN_01490)

56. ATP:carbamate phosphotransferase, EC 2.7.2.2
   ATP + CO2 + NH3 ⇌ ADP + 2 H+ + Carbamoylphosphate  (cytosol)
   Genes: JCPJNN_10425

57. 2'-Deoxyinosine-5'-triphosphate pyrophosphohydrolase, EC 3.6.1.-, 3.6.1.19
   H2O + dITP → PPi + 2 H+ + dIMP  (cytosol)
   Genes: JCPJNN_23145

58. 2'-Deoxyadenosine 5'-triphosphate:oxydized-thioredoxin 2'-oxidoreductase, EC 1.17.4.2
   ATP + trdrd → H2O + dATP + trdox  (cytosol)
   Genes: JCPJNN_03380 or JCPJNN_08290

59. rxn04457
   5-Hydroxy-2-oxo-4-ureido-2,5-dihydro-1H-imidazole-5-carboxylate → CO2 + (R)-Allantoin  (cytosol)

60. ATP hydrolysis, EC 3.6.1.15, 3.6.1.3, 3.6.1.5
   ATP + H2O → ADP + Phosphate + H+  (cytosol)

61. ATP:GDP phosphotransferase, EC 2.7.4.6
   ATP + GDP → ADP + GTP  (cytosol)

62. ATP:sulfate adenylyltransferase, EC 2.7.7.4
   ATP + Sulfate → PPi + APS  (cytosol)

63. ATP:adenylylsulfate 3'-phosphotransferase, EC 2.7.1.25
   APS + ATP → ADP + 3-phosphoadenylylsulfate + H+  (cytosol)

Subsystem: Purine metabolism